One subsystem of reduced_model_WT_P2_Bio141_with_exchange_reactions (LewisLabUCSD/iCHO3K), a genome-scale metabolic model of an organism or community that the file does not name: 44 reactions and 13 genes.

- h2o + chondroitin sulfate a (galnac4s-glca) proteoglycan => protein-linked serine residue (glycosaminoglycan attachment site) + chondroitin sulfate a (galnac4s-glca), free chain in the lysosome. chondroitin sulfate A proteoglycan protease, lysosome (endosome), encoded by Hyal1.
- 2 h2o + chondroitin sulfate a (galnac4s-glca), free chain => H+ + sulfate + n-acetyl-d-galactosamine + chondroitin sulfate a (galnac4s-glca), degradation product 2 in the lysosome. Beta-N-Acetylhexosaminidase A, Lysosomal, encoded by Hexa or (Hexa and LOC100756663 and LOC100756951 and LOC100766960).
- h2o + chondroitin sulfate a (galnac4s-glca), degradation product 2 => d-glucuronate + chondroitin sulfate a (galnac4s-glca), degradation product 3 in the lysosome. beta-glucuronidase, lysosomal, encoded by Gusb.
- h2o + chondroitin sulfate a (galnac4s-glca), degradation product 3 <=> H+ + sulfate + chondroitin sulfate a (galnac4s-glca), degradation product 4 in the lysosome. N-acetylgalactosamine-4-sulfatase, lysosomal, encoded by Arsb.
- h2o + chondroitin sulfate a (galnac4s-glca), degradation product 4 => n-acetyl-d-galactosamine + chondroitin sulfate a (galnac4s-glca), degradation product 5 in the lysosome. beta-N-acetylhexosaminidase, lysosomal, encoded by Hexa or (Hexa and LOC100756663 and LOC100756951 and LOC100766960).
- 4 h2o + chondroitin sulfate a (galnac4s-glca), degradation product 5 => H+ + 2 d-galactose + d-glucuronate + sulfate + aldehydo-d-xylose in the lysosome. degradation of proteoglycan linkage region, lysosomal, no gene assigned.
- h2o + chondroitin sulfate a (galnac4s-glca), free chain <=> H+ + sulfate + chondroitin sulfate a (galnac4s-glca), degradation product 1 in the lysosome. N-acetylgalactosamine-4-sulfatase, lysosomal, encoded by Arsb.
- h2o + chondroitin sulfate a (galnac4s-glca), degradation product 1 => n-acetyl-d-galactosamine + chondroitin sulfate a (galnac4s-glca), degradation product 2 in the lysosome. beta-N-acetylhexosaminidase, lysosomal, encoded by Hexa or (Hexa and LOC100756663 and LOC100756951 and LOC100766960).
- h2o + chondroitin sulfate b / dermatan sulfate (idoa2s-galnac4s), free chain <=> H+ + sulfate + chondroitin sulfate b / dermatan sulfate (idoa2s-galnac4s), degradation product 1 in the lysosome. N-acetylgalactosamine-4-sulfatase, lysosomal, encoded by Arsb.
- h2o + chondroitin sulfate b / dermatan sulfate (idoa2s-galnac4s), degradation product 1 => n-acetyl-d-galactosamine + chondroitin sulfate b / dermatan sulfate (idoa2s-galnac4s), degradation product 2 in the lysosome. beta-N-acetylhexosaminidase, lysosomal, encoded by Hexa or (Hexa and LOC100756663 and LOC100756951 and LOC100766960).
- h2o + chondroitin sulfate b / dermatan sulfate (idoa2s-galnac4s), degradation product 2 => H+ + sulfate + chondroitin sulfate b / dermatan sulfate (idoa2s-galnac4s), degradation product 3 in the lysosome. iduronate-2-sulfatase, lysosomal, encoded by Ids.
- h2o + chondroitin sulfate b / dermatan sulfate (idoa2s-galnac4s), degradation product 3 => l-iduronate + chondroitin sulfate a (galnac4s-glca), degradation product 3 in the lysosome. alpha-L-iduronidase, lysosomal, encoded by Idua.
- h2o + chondroitin sulfate e (galnac4,6dis-glca), free chain <=> H+ + sulfate + chondroitin sulfate e (galnac4,6dis-glca), degradation product 1 in the lysosome. N-acetylgalactosamine-4-sulfatase, lysosomal, encoded by Arsb.
- h2o + chondroitin sulfate e (galnac4,6dis-glca), degradation product 1 <=> H+ + sulfate + chondroitin sulfate e (galnac4,6dis-glca), degradation product 2 in the lysosome. N-acetylgalactosamine-6-sulfatase, lysosomal, encoded by Ctsa and Glb1 and Galns and Neu1.
- h2o + chondroitin sulfate e (galnac4,6dis-glca), degradation product 2 => n-acetyl-d-galactosamine + chondroitin sulfate e (galnac4,6dis-glca), degradation product 3 in the lysosome. beta-N-acetylhexosaminidase, lysosomal, encoded by Hexa or (Hexa and LOC100756663 and LOC100756951 and LOC100766960).
- h2o + chondroitin sulfate e (galnac4,6dis-glca), degradation product 3 => d-glucuronate + chondroitin sulfate e (galnac4,6dis-glca), degradation product 4 in the lysosome. beta-glucuronidase, lysosomal, encoded by Gusb.
- 3 h2o + chondroitin sulfate e (galnac4,6dis-glca), degradation product 4 => 2 H+ + 2 sulfate + n-acetyl-d-galactosamine + chondroitin sulfate e (galnac4,6dis-glca), degradation product 7 in the lysosome. Beta-N-Acetylhexosaminidase A, Lysosomal, encoded by Hexa or (Hexa and LOC100756663 and LOC100756951 and LOC100766960).
- 5 h2o + chondroitin sulfate e (galnac4,6dis-glca), degradation product 7 => 2 H+ + 2 d-galactose + d-glucuronate + 2 sulfate + aldehydo-d-xylose in the lysosome. degradation of proteoglycan linkage region, lysosomal, no gene assigned.
- h2o + chondroitin sulfate e (galnac4,6dis-glca), degradation product 4 <=> H+ + sulfate + chondroitin sulfate e (galnac4,6dis-glca), degradation product 5 in the lysosome. N-acetylgalactosamine-4-sulfatase, lysosomal, encoded by Arsb.
- h2o + chondroitin sulfate e (galnac4,6dis-glca), degradation product 5 <=> H+ + sulfate + chondroitin sulfate e (galnac4,6dis-glca), degradation product 6 in the lysosome. N-acetylgalactosamine-6-sulfatase, lysosomal, encoded by Ctsa and Glb1 and Galns and Neu1.
- h2o + chondroitin sulfate e (galnac4,6dis-glca), degradation product 6 => n-acetyl-d-galactosamine + chondroitin sulfate e (galnac4,6dis-glca), degradation product 7 in the lysosome. beta-N-acetylhexosaminidase, lysosomal, encoded by Hexa or (Hexa and LOC100756663 and LOC100756951 and LOC100766960).
- h2o + chondroitin sulfate c (galnac6s-glca), free chain <=> H+ + sulfate + chondroitin sulfate c (galnac6s-glca), degradation product 1 in the lysosome. N-acetylgalactosamine-6-sulfatase, lysosomal, encoded by Ctsa and Glb1 and Galns and Neu1.
- h2o + chondroitin sulfate c (galnac6s-glca), degradation product 1 => n-acetyl-d-galactosamine + chondroitin sulfate c (galnac6s-glca), degradation product 2 in the lysosome. beta-N-acetylhexosaminidase, lysosomal, encoded by Hexa or (Hexa and LOC100756663 and LOC100756951 and LOC100766960).
- h2o + chondroitin sulfate c (galnac6s-glca), degradation product 2 => d-glucuronate + chondroitin sulfate c (galnac6s-glca), degradation product 3 in the lysosome. beta-glucuronidase, lysosomal, encoded by Gusb.
- 2 h2o + chondroitin sulfate c (galnac6s-glca), degradation product 3 => H+ + sulfate + n-acetyl-d-galactosamine + chondroitin sulfate c (galnac6s-glca), degradation product 5 in the lysosome. Beta-N-Acetylhexosaminidase A, Lysosomal, encoded by Hexa or (Hexa and LOC100756663 and LOC100756951 and LOC100766960).
- 4 h2o + chondroitin sulfate c (galnac6s-glca), degradation product 5 => H+ + 2 d-galactose + d-glucuronate + sulfate + aldehydo-d-xylose in the lysosome. degradation of proteoglycan linkage region, lysosomal, no gene assigned.
- h2o + chondroitin sulfate c (galnac6s-glca), degradation product 3 <=> H+ + sulfate + chondroitin sulfate c (galnac6s-glca), degradation product 4 in the lysosome. N-acetylgalactosamine-6-sulfatase, lysosomal, encoded by Ctsa and Glb1 and Galns and Neu1.
- h2o + chondroitin sulfate c (galnac6s-glca), degradation product 4 => n-acetyl-d-galactosamine + chondroitin sulfate c (galnac6s-glca), degradation product 5 in the lysosome. beta-N-acetylhexosaminidase, lysosomal, encoded by Hexa or (Hexa and LOC100756663 and LOC100756951 and LOC100766960).
- h2o + chondroitin sulfate d (glcnac6s-glca2s), free chain <=> H+ + sulfate + chondroitin sulfate d (glcnac6s-glca2s), degradation product 1 in the lysosome. N-acetylgalactosamine-6-sulfatase, lysosomal, encoded by Ctsa and Glb1 and Galns and Neu1.
- h2o + chondroitin sulfate d (glcnac6s-glca2s), degradation product 1 => n-acetyl-d-galactosamine + chondroitin sulfate d (glcnac6s-glca2s), degradation product 2 in the lysosome. beta-N-acetylhexosaminidase, lysosomal, encoded by Hexa or (Hexa and LOC100756663 and LOC100756951 and LOC100766960).
- h2o + chondroitin sulfate d (glcnac6s-glca2s), degradation product 2 => H+ + sulfate + chondroitin sulfate d (glcnac6s-glca2s), degradation product 3 in the lysosome. glucuronate-2-sulfatase, lysosomal, no gene assigned.
- h2o + chondroitin sulfate d (glcnac6s-glca2s), degradation product 3 => d-glucuronate + chondroitin sulfate d (glcnac6s-glca2s), degradation product 4 in the lysosome. beta-glucuronidase, lysosomal, encoded by Gusb.
- 2 h2o + chondroitin sulfate d (glcnac6s-glca2s), degradation product 4 => H+ + sulfate + n-acetyl-d-galactosamine + chondroitin sulfate d (glcnac6s-glca2s), degradation product 6 in the lysosome. Beta-N-Acetylhexosaminidase A, Lysosomal, encoded by Hexa or (Hexa and LOC100756663 and LOC100756951 and LOC100766960).
- h2o + chondroitin sulfate d (glcnac6s-glca2s), degradation product 6 => H+ + sulfate + chondroitin sulfate c (galnac6s-glca), degradation product 5 in the lysosome. glucuronate-2-sulfatase, lysosomal, no gene assigned.
- h2o + chondroitin sulfate d (glcnac6s-glca2s), degradation product 4 <=> H+ + sulfate + chondroitin sulfate d (glcnac6s-glca2s), degradation product 5 in the lysosome. N-acetylgalactosamine-6-sulfatase, lysosomal, encoded by Ctsa and Glb1 and Galns and Neu1.
- h2o + chondroitin sulfate d (glcnac6s-glca2s), degradation product 5 => n-acetyl-d-galactosamine + chondroitin sulfate d (glcnac6s-glca2s), degradation product 6 in the lysosome. beta-N-acetylhexosaminidase, lysosomal, encoded by Hexa or (Hexa and LOC100756663 and LOC100756951 and LOC100766960).
- h2o + chondroitin sulfate b / dermatan sulfate (idoa2s-galnac4s) proteoglycan => protein-linked serine residue (glycosaminoglycan attachment site) + chondroitin sulfate b / dermatan sulfate (idoa2s-galnac4s), free chain in the lysosome. chondroitin sulfate B proteoglycan protease, lysosome (endosome), encoded by Hyal1.
- 2 h2o + chondroitin sulfate b / dermatan sulfate (idoa2s-galnac4s), free chain => H+ + sulfate + n-acetyl-d-galactosamine + chondroitin sulfate b / dermatan sulfate (idoa2s-galnac4s), degradation product 2 in the lysosome. Beta-N-Acetylhexosaminidase A, Lysosomal, encoded by Hexa or (Hexa and LOC100756663 and LOC100756951 and LOC100766960).
- h2o + chondroitin sulfate c (galnac6s-glca) proteoglycan => protein-linked serine residue (glycosaminoglycan attachment site) + chondroitin sulfate c (galnac6s-glca), free chain in the lysosome. chondroitin sulfate C proteoglycan protease, lysosome (endosome), encoded by Hyal1.
- 2 h2o + chondroitin sulfate c (galnac6s-glca), free chain => H+ + sulfate + n-acetyl-d-galactosamine + chondroitin sulfate c (galnac6s-glca), degradation product 2 in the lysosome. Beta-N-Acetylhexosaminidase A, Lysosomal, encoded by Hexa or (Hexa and LOC100756663 and LOC100756951 and LOC100766960).
- h2o + chondroitin sulfate d (glcnac6s-glca2s) proteoglycan => protein-linked serine residue (glycosaminoglycan attachment site) + chondroitin sulfate d (glcnac6s-glca2s), free chain in the lysosome. chondroitin sulfate D proteoglycan protease, lysosome (endosome), encoded by Hyal1.
- 2 h2o + chondroitin sulfate d (glcnac6s-glca2s), free chain => H+ + sulfate + n-acetyl-d-galactosamine + chondroitin sulfate d (glcnac6s-glca2s), degradation product 2 in the lysosome. Beta-N-Acetylhexosaminidase A, Lysosomal, encoded by Hexa or (Hexa and LOC100756663 and LOC100756951 and LOC100766960).
- h2o + chondroitin sulfate e (galnac4,6dis-glca) proteoglycan => protein-linked serine residue (glycosaminoglycan attachment site) + chondroitin sulfate e (galnac4,6dis-glca), free chain in the lysosome. chondroitin sulfate E proteoglycan protease, lysosome (endosome), encoded by Hyal1.
- 3 h2o + chondroitin sulfate e (galnac4,6dis-glca), free chain => 2 H+ + 2 sulfate + n-acetyl-d-galactosamine + chondroitin sulfate e (galnac4,6dis-glca), degradation product 3 in the lysosome. Beta-N-Acetylhexosaminidase A, Lysosomal, encoded by Hexa or (Hexa and LOC100756663 and LOC100756951 and LOC100766960).

Subsystem: CHONDROITIN SULFATE DEGRADATION